Organism: Bos taurus
Category: Metabolic
Propagated by homology from PW039761

Summary
A triglyceride (TG, triacylglycerol, TAG, or triacylglyceride) is an ester derived from glycerol and three fatty acids. Triglycerides are the main constituents of body fat in humans and other animals, as well as vegetable fat. They are also present in the blood to enable the bidirectional transference of adipose fat and blood glucose from the liver, and are a major component of human skin oils (Wikipedia). De novo biosynthesis of triglycerides is also known as the phosphatidic acid pathway, and it is mainly associated with the liver and adipose tissue. All membrane-localized enzymes are coloured dark green in the image. First, dihydroxyacetone phosphate (or glycerone phosphate) from glycolysis is used by the cytosolic enzyme glycerol-3-phosphate dehydrogenase [NAD(+)] to synthesize sn-glycerol 3-phosphate. Second, the mitochondrial outer membrane enzyme glycerol-3-phosphate acyltransferase esterifies an acyl-group to the sn-1 position of sn-glycerol 3-phosphate to form 1-acyl-sn-glycerol 3-phosphate (lysophosphatidic acid or LPA). The next three steps are localized to the endoplasmic reticulum membrane. The enzyme 1-acyl-sn-glycerol-3-phosphate acyltransferase converts LPA into phosphatidic acid (1,2-diacyl-sn-glycerol 3-phosphate) by esterifying an acyl-group to the sn-2 position of the glycerol backbone. Next, magnesium-dependent phosphatidate phosphatase catalyzes the conversion of phosphatidic acid into diacylglycerol. Last, the enzyme diacylglycerol O-acyltransferase synthesizes triacylglycerol from diacylglycerol and a fatty acyl-CoA.

Proteins
Glycerol-3-phosphate dehydrogenase [NAD(+)], cytoplasmic (GPD1, Q5EA88); Dihydroxyacetone phosphate acyltransferase (GNPAT, A4IF87); Lipin 1 (LPIN1, E1BPE8); Diacylglycerol O-acyltransferase 1 (DGAT1, Q8MK44); 1-acyl-sn-glycerol-3-phosphate acyltransferase alpha (AGPAT1, Q95JH2)

Metabolites
Anteisopentacosanoyl-CoA; Coenzyme A; DG(a-25:0/15:0/0:0); Dihydroxyacetone phosphate; Glycerol 3-phosphate; Heptadecanoyl-CoA; Hydrogen Ion; LPA(a-25:0/0:0); NAD; NADH; PA(a-25:0/15:0); Pentadecanoyl-CoA; Phosphate; TG(a-25:0/15:0/17:0); Water

Reactions
1. NADH + Dihydroxyacetone phosphate + Hydrogen Ion => NAD + Glycerol 3-phosphate; enzyme: Glycerol-3-phosphate dehydrogenase [NAD(+)], cytoplasmic (GPD1)
2. Anteisopentacosanoyl-CoA + Glycerol 3-phosphate => Coenzyme A + LPA(a-25:0/0:0); enzyme: Dihydroxyacetone phosphate acyltransferase (GNPAT)
3. Transport: LPA(a-25:0/0:0) [Mitochondrial Outer Membrane] => LPA(a-25:0/0:0) [Endoplasmic Reticulum Membrane]
4. LPA(a-25:0/0:0) + Pentadecanoyl-CoA => Coenzyme A + PA(a-25:0/15:0); enzyme: 1-acyl-sn-glycerol-3-phosphate acyltransferase alpha (AGPAT1)
5. PA(a-25:0/15:0) + Water => DG(a-25:0/15:0/0:0) + Phosphate; enzyme: Lipin 1 (LPIN1)
6. DG(a-25:0/15:0/0:0) + Heptadecanoyl-CoA => Coenzyme A + TG(a-25:0/15:0/17:0); enzyme: Diacylglycerol O-acyltransferase 1 (DGAT1)

Linked pathways
Glycolysis via Dihydroxyacetone phosphate

References
PMID 8944226

Pathway: De Novo Triacylglycerol Biosynthesis TG(a-25:0/15:0/17:0) (SMP0110732, PW111775)